Pathway: Methane metabolism - Enterococcus faecalis ATCC 29212
KEGG pathway efq00680
Organism: Enterococcus faecalis ATCC 29212 (Prokaryotes > Bacteria > Bacilli > Enterococcus)
Projected from a reference pathway through KEGG orthologs, so not all of it need apply to this organism.
Class: Metabolism > Energy metabolism

Methane is metabolized principally by methanotrophs and methanogens in the global carbon cycle. Methanotrophs consume methane as the only source of carbon, while methanogens produce methane as a metabolic byproduct. Methylotrophs, which are microorganisms that can obtain energy for growth by oxidizing one-carbon compounds, such as methanol and methane, are situated between methanotrophs and methanogens. Methanogens can obtain energy for growth by converting a limited number of substrates to methane under anaerobic conditions. Three types of methanogenic pathways are known: CO2 to methane, methanol to methane, and acetate to methane. Methanogens use 2-mercaptoethanesulfonate (CoM; coenzyme M) as the terminal methyl carrier in methanogenesis and have four enzymes for CoM biosynthesis. Coenzyme B-Coenzyme M heterodisulfide reductase (Hdr), requiring for the final reaction steps of methanogenic pathway, is divided into two types: cytoplasmic HdrABC in most methanogens and membrane-bound HdrED in Methanosarcina species. In methanotrophs and methyltrophs methane is oxidized to form formaldehyde, which is at the diverging point for further oxidation to CO2 for energy source and assimilation for biosynthesis. There are three pathways that convert formaldehyde to C2 or C3 compounds: serine pathway, ribulose monophosphate pathway, and xylulose monophosphate pathway. The first two pathways are found in prokaryotes and the third is found in yeast. As a special case of methylotrophs, various amines can be used as carbon sources in trimethylamine metabolism.

Formaldehyde assimilation, ribulose monophosphate pathway (module M00345, partly present):
Step 1: D-Ribulose 5-phosphate + Formaldehyde => D-arabino-Hex-3-ulose 6-phosphate. Reaction R05338. No gene is listed for this step.
Step 2: D-arabino-Hex-3-ulose 6-phosphate => D-Fructose 6-phosphate. Reaction R05339. No gene is listed for this step.
Step 3: D-Fructose 6-phosphate => D-Fructose 1,6-bisphosphate. ATP + D-Fructose 6-phosphate <=> ADP + D-Fructose 1,6-bisphosphate (R00756, EC 2.7.1.11). Catalysed by 6-phosphofructokinase 1: pfkA (DR75_104).
Step 4: D-Fructose 1,6-bisphosphate <=> D-Glyceraldehyde 3-phosphate. D-Fructose 1,6-bisphosphate <=> Glycerone phosphate + D-Glyceraldehyde 3-phosphate (R01068, EC 4.1.2.13). Catalysed by fructose-bisphosphate aldolase, class II: fba (DR75_238).

Further reactions:
* Glycine => L-Serine. 5,10-Methylenetetrahydrofolate + Glycine + H2O <=> Tetrahydrofolate + L-Serine (R00945, EC 2.1.2.1). Catalysed by glycine hydroxymethyltransferase: DR75_1260.
* 2-Phospho-D-glycerate <=> Phosphoenolpyruvate. 2-Phospho-D-glycerate <=> Phosphoenolpyruvate + H2O (R00658, EC 4.2.1.11). Catalysed by enolase 1/2/3: eno (DR75_922).
* Acetate <=> Acetyl phosphate. ATP + Acetate <=> ADP + Acetyl phosphate (R00315, EC 2.7.2.1). Catalysed by acetate kinase: ackA (DR75_942).
* Acetyl phosphate <=> Acetyl-CoA. Acetyl-CoA + Orthophosphate <=> CoA + Acetyl phosphate (R00230, EC 2.3.1.8). Catalysed by phosphate acetyltransferase: pta (DR75_3).
* D-Fructose 1,6-bisphosphate => D-Fructose 6-phosphate. D-Fructose 1,6-bisphosphate + H2O <=> D-Fructose 6-phosphate + Orthophosphate (R00762, EC 3.1.3.11). Catalysed by fructose-1,6-bisphosphatase III: fbp (DR75_507).
* L-Serine => 5,10-Methylenetetrahydromethanopterin. L-Serine + 5,6,7,8-Tetrahydromethanopterin <=> 5,10-Methylenetetrahydromethanopterin + Glycine + H2O (R09099, EC 2.1.2.1). Catalysed by glycine hydroxymethyltransferase: DR75_1260.
* 2-Phospho-D-glycerate <=> 3-Phospho-D-glycerate (R01518, EC 5.4.2.11). Catalysed by 2,3-bisphosphoglycerate-dependent phosphoglycerate mutase: DR75_2221, DR75_2539.
